# Glycolysis (SMP0503447)

Organism: Pyramidobacter piscolens W5455
Category: Metabolite Pathway / Metabolic
Propagated by homology from SMP0290558

## Description
Glycolysis is a metabolic pathway consisting of ten reactions that convert glucose to pyruvate, releasing energy to form ATP and NADH. It occurs in two phases: the chemical priming phase and the energy-yielding phase. In the priming phase, D-glucose, which can be imported or derived from galactose metabolism, is phosphorylated to glucose-6-phosphate by a hexokinase-like enzyme, using ATP. This is then converted to fructose-6-phosphate, which is further phosphorylated to fructose-1,6-bisphosphate by 6-phosphofructokinase, also using ATP. Aldolase then splits fructose-1,6-bisphosphate into dihydroxyacetone phosphate and glyceraldehyde-3-phosphate, which can interconvert via triosephosphate isomerase. In the energy-yielding phase, glyceraldehyde-3-phosphate is converted to 1,3-bisphosphoglycerate by glyceraldehyde-3-phosphate dehydrogenase, producing NADH in the process. ATP is generated when 1,3-bisphosphoglycerate is converted to 3-phosphoglycerate. Further steps involve the conversion of 3-phosphoglycerate to 2-phosphoglycerate by phosphoglycerate mutase, followed by conversion to phosphoenolpyruvate by enolase. Finally, pyruvate kinase converts phosphoenolpyruvate to pyruvate, producing ATP in the process. Pyruvate then participates in further metabolic pathways, including pyruvate metabolism, tyrosine metabolism, and the synthesis of pantothenate and CoA.